Vitamin A metabolism in Homo sapiens
Subsystem of blankName (saracardoso/Metabolic_Models), a genome-scale metabolic model of Homo sapiens. It holds 6 reactions and 7 genes.

- PC-LD pool + retinol -> 2-lysolecithin pool + retinyl-ester in the cytosol. Lecithin Retinol Acyltransferase, encoded by LRAT. PMID 14596594, 1503811, 15474300.
- 11-cis-retinol + PC-LD pool -> 2-lysolecithin pool + retinyl-ester in the cytosol. Lecithin Retinol Acyltransferase (11-Cis) (EC 1.14.14.1), no gene assigned. PMID 1503811. Closed in the default model.
- 9-cis-retinol + PC-LD pool -> 2-lysolecithin pool + Fatty Acid 9-Cis-Retinol in the cytosol. Lecithin Retinol Acyltransferase (9-Cis) (EC 5.4.99.7), no gene assigned. PMID 1503811. Closed in the default model.
- 9-cis-retinol + NADP+ -> 9-cis-retinal + H+ + NADPH in the cytosol. Retinol Dehydrogenase (9-Cis, NADPH) (EC 1.1.1.105), encoded by RDH11 or RDH8 or RDH12 or RDH13 or SDR16C5 or RDH14. PMID 12226107, 12372410, 12435598, 1503811, 15258582, 15322982. Closed in the default model.
- 9-cis-retinal + H+ + NADPH + O2 -> 4-OH-retinal + H2O + NADP+ in the cytosol. RE1906C (EC 2.5.1.18), no gene assigned. PMID 9647871. Closed in the default model.
- 11-cis-retinal + H+ + NADPH + O2 -> 4-OH-9-cis-retinal + H2O + NADP+ in the cytosol. RE1905C (EC 2.5.1.18), no gene assigned. PMID 9647871. Closed in the default model.